A KEGG organism pathway
Organism: Azospirillum sp. B510 (Prokaryotes > Bacteria > Alphaproteobacteria > Azospirillum)
Projected from a reference pathway through KEGG orthologs, so not all of it need apply to this organism.

[Reaction sequence 1]
Step 1: D-Glucose 1-phosphate => dTDP-glucose. dTTP + D-Glucose 1-phosphate <=> Diphosphate + dTDP-glucose (R02328, EC 2.7.7.24). Catalysed by glucose-1-phosphate thymidylyltransferase: rfbA (AZL_f01810).
Step 2: dTDP-glucose => dTDP-4-oxo-6-deoxy-D-glucose. dTDP-glucose <=> dTDP-4-oxo-6-deoxy-D-glucose + H2O (R06513, EC 4.2.1.46). Catalysed by dTDP-glucose 4,6-dehydratase: rfbB (AZL_f01790), rfbB (AZL_d02520).
Step 3: dTDP-4-oxo-6-deoxy-D-glucose <=> dTDP-4-dehydro-beta-L-rhamnose (R06514, EC 5.1.3.13). Catalysed by dTDP-4-dehydrorhamnose 3,5-epimerase: rfbC (AZL_f01780), AZL_f00350.
Step 4: dTDP-4-dehydro-beta-L-rhamnose => dTDP-L-rhamnose. dTDP-L-rhamnose + NADP+ <=> dTDP-4-dehydro-beta-L-rhamnose + NADPH + H+ (R02777, EC 1.1.1.133). Catalysed by dTDP-4-dehydrorhamnose reductase: rfbD (AZL_f01800), AZL_f01390.

[Further reactions]
  1D-myo-Inositol 3-phosphate => myo-Inositol. 1D-myo-Inositol 3-phosphate + H2O <=> myo-Inositol + Orthophosphate (R01187, EC 3.1.3.25). Catalysed by myo-inositol-1(or 4)-monophosphatase: suhB (AZL_009590).
  myo-Inositol => 2,4,6/3,5-Pentahydroxycyclohexanone. myo-Inositol + NAD+ <=> 2,4,6/3,5-Pentahydroxycyclohexanone + NADH + H+ (R01183, EC 1.1.1.18). Catalysed by myo-inositol 2-dehydrogenase / D-chiro-inositol 1-dehydrogenase: iolG (AZL_b00980).
  D-Glucose => D-Glucose 6-phosphate. ATP + D-Glucose <=> ADP + D-Glucose 6-phosphate (R00299, EC 2.7.1.2). Catalysed by glucokinase: glk (AZL_002850).

[Compounds on the reference map, across all species]
D-Glucose; D-Glucose 6-phosphate; D-Glucose 1-phosphate; myo-Inositol; Streptomycin; dTDP-4-dehydro-beta-L-rhamnose; 2,4,6/3,5-Pentahydroxycyclohexanone; dTDP-glucose; Streptidine 6-phosphate; Streptomycin 6-phosphate; 1-Amino-1-deoxy-scyllo-inositol; Dihydrostreptomycin 6-phosphate; 1-Amino-1-deoxy-scyllo-inositol 4-phosphate; 1-Guanidino-1-deoxy-scyllo-inositol 4-phosphate; 1D-1-Guanidino-3-amino-1,3-dideoxy-scyllo-inositol; dTDP-L-rhamnose; dTDP-L-dihydrostreptose; 1D-myo-Inositol 3-phosphate; 1-Guanidino-1-deoxy-scyllo-inositol; 1D-1-Guanidino-1-deoxy-3-dehydro-scyllo-inositol; O-(1->4)-alpha-L-Dihydrostreptosyl-streptidine 6-phosphate; NDP-N-methyl-L-glucosamine; N1-Amidinostreptamine 6-phosphate; dTDP-4-oxo-6-deoxy-D-glucose

The pathway described above: Streptomycin biosynthesis - Azospirillum sp. B510
KEGG pathway azl00521
Class: Metabolism > Biosynthesis of other secondary metabolites

Streptomycin is an aminocyclitol-aminoglycoside antibiotic produced by Streptomyces griseus. Streptomycin consists of aminocyclitol (streptidine), 6-deoxyhexose (streptose), and N-methyl-L-glucosamine moieties, which are formed by independent biosynthetic pathways. All of the moieties are derived from D-glucose. The streptidine moiety is synthesized via myo-inositol, which is then oxidized at C-1 and transaminated to give scyllo-inosamine. After phosphorylation, the compound is transamidinated by arginine. The same procedure is repeated at the C-3 position. The streptose moiety is made from D-glucose via a dTDP-glucose pathway. The exact biosynthetic route for the N-methyl-L-glucosamine moiety is unknown, though the biosynthetic gene cluster have been proposed.

[Modules complete in this genome]
  dTDP-L-Rha biosynthesis, Glc-1P => dTDP-L-Rha (M00793)

[Related pathways]
  Polyketide sugar unit biosynthesis
